One subsystem of GCA_003086375-draft (mjrimon/Sulfolobus-panGEM), a genome-scale metabolic model of an organism or community that the file does not name: 12 reactions and 1 gene.

1. (3R)-3-Hydroxypalmitoyl-[acyl-carrier-protein]:NADP+ oxidoreductase, EC 1.1.1.100
   NADP + R-3-hydroxypalmitoyl-acyl-carrierprotein- <-> H+ + NADPH + 3-oxohexadecanoyl-acp  (cytosol)
   Genes: PVU70797.1

2. (3R)-3-Hydroxyhexanoyl-[acyl-carrier-protein]:NADP+ oxidoreductase, EC 1.1.1.100
   NADP + D-3-Hydroxyhexanoyl-[acp] <-> H+ + NADPH + 3-Oxohexanoyl-[acp]  (cytosol)
   Genes: PVU70797.1

3. (3R)-3-Hydroxydecanoyl-[acyl-carrier-protein]:NADP+ oxidoreductase, EC 1.1.1.100
   H+ + NADPH + 3-oxodecanoyl-acp -> NADP + (R)-3-Hydroxydecanoyl-[acyl-carrier protein]  (cytosol)
   Genes: PVU70797.1

4. (3R)-3-Hydroxybutanoyl-[acyl-carrier protein]:NADP+ oxidoreductase, EC 1.1.1.100
   NADP + (R)-3-Hydroxybutanoyl-[acyl-carrier protein] <-> H+ + NADPH + Acetoacetyl-ACP  (cytosol)
   Genes: PVU70797.1

5. (3R)-3-Hydroxydodecanoyl-[acyl-carrier-protein]:NADP+ oxidoreductase, EC 1.1.1.100
   NADP + D-3-Hydroxydodecanoyl-[acp] <-> H+ + NADPH + 3-oxododecanoyl-acp  (cytosol)
   Genes: PVU70797.1

6. (3R)-3-Hydroxyoctanoyl-[acyl-carrier-protein]:NADP+ oxidoreductase, EC 1.1.1.100
   NADP + (R)-3-Hydroxyoctanoyl-[acyl-carrier protein] <-> H+ + NADPH + 3-oxooctanoyl-acp  (cytosol)
   Genes: PVU70797.1

7. (3R)-3-Hydroxytetradecanoyl-[acyl-carrier-protein]:NADP+ oxidoreductase, EC 1.1.1.100
   NADP + HMA <-> H+ + NADPH + 3-oxotetradecanoyl-acp  (cytosol)
   Genes: PVU70797.1

8. 3-oxoacyl-[acyl-carrier-protein] reductase (n-C12:1), EC 1.1.1.100
   H+ + NADPH + 3-oxo-cis-dodec-5-enoyl-[acyl-carrier protein] <-> NADP + (R)-3-hydroxy-cis-dodec-5-enoyl-[acyl-carrier protein]  (cytosol)
   Genes: PVU70797.1

9. 3-oxoacyl-[acyl-carrier-protein] reductase (n-C14:1), EC 1.1.1.100
   H+ + NADPH + 3-oxo-cis-myristol-7-eoyl-[acyl-carrier protein] <-> NADP + (R)-3-hydroxy-cis-myristol-7-eoyl-[acyl-carrier protein]  (cytosol)
   Genes: PVU70797.1

10. 3-oxoacyl-[acyl-carrier-protein] reductase (n-C16:1), EC 1.1.1.100
   H+ + NADPH + 3-oxo-cis-palm-9-eoyl-[acyl-carrier protein] <-> NADP + (R)-3-hydroxy-cis-palm-9-eoyl-[acyl-carrier protein]  (cytosol)
   Genes: PVU70797.1

11. 3-oxoacyl-[acyl-carrier-protein] reductase (n-C18:0), EC 1.1.1.100
   H+ + NADPH + 3-Oxooctadecanoyl-[acyl-carrier protein] <-> NADP + R-3-Hydroxyoctadecanoyl-acyl-carrierprotein-  (cytosol)
   Genes: PVU70797.1

12. 3-oxoacyl-[acyl-carrier-protein] reductase (n-C18:1), EC 1.1.1.100
   H+ + NADPH + 3-oxo-cis-vacc-11-enoyl-[acyl-carrier protein] <-> NADP + (R)-3-hydroxy-cis-vacc-11-enoyl-[acyl-carrier protein]  (cytosol)
   Genes: PVU70797.1

Subsystem: oleate biosynthesis IV (anaerobic)